Psychrobacter_sp__S7_bc06__testmultiplegenomes_RAST_fbamodel_SEED_model (TheMEMOLab/SalmonMicrobialGenomeAtlas_SMGA): Riboflavin metabolism
Organism: Psychrobacter sp.
9 reactions and 6 genes.
The model file names no subsystems; reactions are grouped by the subsystem or pathway that their identifiers have in BiGG, VMH, KEGG or MetaCyc, so a group may be only a fragment of its pathway.

1. D ribulose 5 phosphate formate lyase L 3 4 dihydroxybutan 2 one 4 phosphate forming, EC 4.1.99.12
   D-Ribulose5-phosphate → Formate + H+ + 3-4-dihydroxy-2-butanone4-phosphate  (cytosol_0)
   Genes: Psychrobacter_sp._S7_bc06__testmultiplegenomes.RAST.CDS.79

2. 5 amino 6 D ribitylaminouracil butanedionetransferase, EC 2.5.1.78
   4--1-D-Ribitylamino-5-aminouracil + 3-4-dihydroxy-2-butanone4-phosphate → 2 H2O + Phosphate + H+ + 6-7-Dimethyl-8--1-D-ribityllumazine  (cytosol_0)
   Genes: Psychrobacter_sp._S7_bc06__testmultiplegenomes.RAST.CDS.2592

3. 6 7 Dimethyl 8 1 D ribityllumazine 6 7 dimethyl 8 1 D ribityllumazine 2 3 butanediyltransferase, EC 2.5.1.9
   H+ + 2 6-7-Dimethyl-8--1-D-ribityllumazine → Riboflavin + 4--1-D-Ribitylamino-5-aminouracil  (cytosol_0)
   Genes: Psychrobacter_sp._S7_bc06__testmultiplegenomes.RAST.CDS.2689

4. ATP:riboflavin 5'-phosphotransferase, EC 2.7.1.26
   ATP + Riboflavin ⇌ ADP + FMN + H+  (cytosol_0)
   Genes: Psychrobacter_sp._S7_bc06__testmultiplegenomes.RAST.CDS.2181

5. ATP:FMN adenylyltransferase, EC 2.7.7.2
   ATP + FMN → PPi + FAD  (cytosol_0)
   Genes: Psychrobacter_sp._S7_bc06__testmultiplegenomes.RAST.CDS.2181

6. GTP 7 8 8 9 dihydrolase diphosphate forming, EC 3.5.4.25
   3 H2O + GTP → PPi + Formate + 3 H+ + 2,5-Diamino-6-(5'-phosphoribosylamino)-4-pyrimidineone  (cytosol_0)
   Genes: Psychrobacter_sp._S7_bc06__testmultiplegenomes.RAST.CDS.79 or Psychrobacter_sp._S7_bc06__testmultiplegenomes.RAST.CDS.264

7. 2 5 Diamino 6 hydroxy 4 5 phosphoribosylamino pyrimidine 2 aminohydrolase, EC 3.5.4.26
   H2O + H+ + 2,5-Diamino-6-(5'-phosphoribosylamino)-4-pyrimidineone → NH3 + 5-Amino-6--5-phosphoribosylaminouracil  (cytosol_0)
   Genes: Psychrobacter_sp._S7_bc06__testmultiplegenomes.RAST.CDS.2690

8. 5-amino-6-(5-phosphoribitylamino)uracil:NADP+ 1'-oxidoreductase, EC 1.1.1.193
   NADP + 5-Amino-6--5-phosphoribitylaminouracil ⇌ NADPH + H+ + 5-Amino-6--5-phosphoribosylaminouracil  (cytosol_0)
   Genes: Psychrobacter_sp._S7_bc06__testmultiplegenomes.RAST.CDS.2690

9. 2,5-diamino-6-ribitylamino-4(3H)-pyrimidinone 5'-phosphate deaminase, EC 3.5.4.-
   H2O + H+ + 2,5-diamino-6-ribitylamino-4(3H)-pyrimidinone 5'-phosphate → NH3 + 5-Amino-6--5-phosphoribitylaminouracil  (cytosol_0)
   Genes: Psychrobacter_sp._S7_bc06__testmultiplegenomes.RAST.CDS.2690

Genes: Psychrobacter_sp._S7_bc06__testmultiplegenomes.RAST.CDS.79, Psychrobacter_sp._S7_bc06__testmultiplegenomes.RAST.CDS.2181, Psychrobacter_sp._S7_bc06__testmultiplegenomes.RAST.CDS.264, Psychrobacter_sp._S7_bc06__testmultiplegenomes.RAST.CDS.2592, Psychrobacter_sp._S7_bc06__testmultiplegenomes.RAST.CDS.2689, Psychrobacter_sp._S7_bc06__testmultiplegenomes.RAST.CDS.2690